# Cardiolipin Biosynthesis CL(18:1(11Z)/22:6(4Z,7Z,10Z,13Z,16Z,19Z)/22:5(7Z,10Z,13Z,16Z,19Z)/18:1(9Z)) (SMP0070773, PW071789)

Organism: Mus musculus
Category: Metabolite Pathway / Metabolic
Propagated by homology from SMP0028877

## Description
Cardiolipin (CL) is an important component of the inner mitochondrial membrane where it constitutes about 20% of the total lipid composition. It is essential for the optimal function of numerous enzymes that are involved in mitochondrial energy metabolism (Wikipedia). Cardiolipin biosynthesis occurs mainly in the mitochondria, but there also exists an alternative synthesis route for CDP-diacylglycerol that takes place in the endoplasmic reticulum. This second route may supplement this pathway. All membrane-localized enzymes are coloured dark green in the image. First, dihydroxyacetone phosphate (or glycerone phosphate) from glycolysis is used by the cytosolic enzyme glycerol-3-phosphate dehydrogenase [NAD(+)] to synthesize sn-glycerol 3-phosphate. Second, the mitochondrial outer membrane enzyme glycerol-3-phosphate acyltransferase esterifies an acyl-group to the sn-1 position of sn-glycerol 3-phosphate to form 1-acyl-sn-glycerol 3-phosphate (lysophosphatidic acid or LPA). Third, the enzyme 1-acyl-sn-glycerol-3-phosphate acyltransferase converts LPA into phosphatidic acid (PA or 1,2-diacyl-sn-glycerol 3-phosphate) by esterifying an acyl-group to the sn-2 position of the glycerol backbone. PA is then transferred to the inner mitochondrial membrane to continue cardiolipin synthesis. Fourth, magnesium-dependent phosphatidate cytidylyltransferase catalyzes the conversion of PA into CDP-diacylglycerol. Fifth, CDP-diacylglycerol--glycerol-3-phosphate 3-phosphatidyltransferase synthesizes phosphatidylglycerophosphate (PGP). Sixth, phosphatidylglycerophosphatase and protein-tyrosine phosphatase dephosphorylates PGP to form phosphatidylglycerol (PG). Last, cardiolipin synthase catalyzes the synthesis of cardiolipin by transferring a phosphatidyl group from a second CDP-diacylglycerol to PG. It requires a divalent metal cation cofactor.

## Steps
1. NADH + Dihydroxyacetone phosphate + Hydrogen Ion => NAD + Glycerol 3-phosphate; catalysed by Glycerol-3-phosphate dehydrogenase [NAD(+)], cytoplasmic (Gpd1)
2. Glycerol 3-phosphate + cis-Vaccenoyl-CoA => Coenzyme A + LPA(18:1(11Z)/0:0); catalysed by Glycerol-3-phosphate acyltransferase 1, mitochondrial (Gpam)
3. Docosahexaenoyl-CoA + LPA(18:1(11Z)/0:0) => Coenzyme A + PA(18:1(11Z)/22:6(4Z,7Z,10Z,13Z,16Z,19Z)); catalysed by 1-acyl-sn-glycerol-3-phosphate acyltransferase epsilon (Agpat5)
4. Transport: PA(18:1(11Z)/22:6(4Z,7Z,10Z,13Z,16Z,19Z)) [Mitochondrial Outer Membrane] => PA(18:1(11Z)/22:6(4Z,7Z,10Z,13Z,16Z,19Z)) [Mitochondrial Inner Membrane]
5. Cytidine triphosphate + PA(18:1(11Z)/22:6(4Z,7Z,10Z,13Z,16Z,19Z)) => CDP-DG(18:1(11Z)/22:6(4Z,7Z,10Z,13Z,16Z,19Z)) + Pyrophosphate; catalysed by Phosphatidate cytidylyltransferase 2 (Cds2); EC 2.7.7.41
6. CDP-DG(18:1(11Z)/22:6(4Z,7Z,10Z,13Z,16Z,19Z)) + Glycerol 3-phosphate => Cytidine monophosphate + PGP(18:1(11Z)/22:6(4Z,7Z,10Z,13Z,16Z,19Z)); catalysed by CDP-diacylglycerol--glycerol-3-phosphate 3-phosphatidyltransferase, mitochondrial (Pgs1); EC 2.7.8.5
7. Water + PGP(18:1(11Z)/22:6(4Z,7Z,10Z,13Z,16Z,19Z)) => Phosphate + PG(18:1(11Z)/22:6(4Z,7Z,10Z,13Z,16Z,19Z)); catalysed by Phosphatidylglycerophosphatase and protein-tyrosine phosphatase 1 (Ptpmt1)
8. CDP-DG(22:5(7Z,10Z,13Z,16Z,19Z)/18:1(9Z)) + PG(18:1(11Z)/22:6(4Z,7Z,10Z,13Z,16Z,19Z)) => Cytidine monophosphate + CL(18:1(11Z)/22:6(4Z,7Z,10Z,13Z,16Z,19Z)/22:5(7Z,10Z,13Z,16Z,19Z)/18:1(9Z)); catalysed by Cardiolipin synthase (CMP-forming) (Crls1)

## Linked pathways
Glycolysis via Dihydroxyacetone phosphate

## Proteins
Glycerol-3-phosphate acyltransferase 1, mitochondrial (Gpam, Q61586); Phosphatidylglycerophosphatase and protein-tyrosine phosphatase 1 (Ptpmt1, Q66GT5); CDP-diacylglycerol--glycerol-3-phosphate 3-phosphatidyltransferase, mitochondrial (Pgs1, Q8BHF7); Phosphatidate cytidylyltransferase 2 (Cds2, Q99L43); 1-acyl-sn-glycerol-3-phosphate acyltransferase epsilon (Agpat5, Q9D1E8); Cardiolipin synthase (CMP-forming) (Crls1, Q80ZM8); Glycerol-3-phosphate dehydrogenase [NAD(+)], cytoplasmic (Gpd1, P13707)

## Metabolites
CDP-DG(18:1(11Z)/22:6(4Z,7Z,10Z,13Z,16Z,19Z)); CDP-DG(22:5(7Z,10Z,13Z,16Z,19Z)/18:1(9Z)); CL(18:1(11Z)/22:6(4Z,7Z,10Z,13Z,16Z,19Z)/22:5(7Z,10Z,13Z,16Z,19Z)/18:1(9Z)); Coenzyme A; Cytidine monophosphate; Cytidine triphosphate; Dihydroxyacetone phosphate; Docosahexaenoyl-CoA; Glycerol 3-phosphate; Hydrogen Ion; LPA(18:1(11Z)/0:0); NAD; NADH; PA(18:1(11Z)/22:6(4Z,7Z,10Z,13Z,16Z,19Z)); PG(18:1(11Z)/22:6(4Z,7Z,10Z,13Z,16Z,19Z)); PGP(18:1(11Z)/22:6(4Z,7Z,10Z,13Z,16Z,19Z)); Phosphate; Pyrophosphate; Water; cis-Vaccenoyl-CoA

## References
PMID 22409430